adenine and adenosine salvage V in Phenylobacterium zucineum
Subsystem of Phenylobacterium-zucineum (paromita98/RECONSTRUCTION-OF-GENOME-SCALE-METABOLIC-MODEL), a genome-scale metabolic model of Phenylobacterium zucineum. It holds 13 reactions.

1. Adenosine aminohydrolase, EC 3.5.4.4
   H+ + H2O + Adenosine → NH3 + Inosine  (cytosol)

2. inosine:phosphate alpha-D-ribosyltransferase, EC 2.4.2.1
   Phosphate + Inosine ⇌ Ribose 1-phosphate + HYXN  (cytosol)

3. Deoxyinosine:orthophosphate ribosyltransferase, EC 2.4.2.1
   Phosphate + Deoxyinosine ⇌ HYXN + deoxyribose-1-phosphate  (cytosol)

4. Deoxyguanosine:orthophosphate ribosyltransferase, EC 2.4.2.1
   Phosphate + Deoxyguanosine ⇌ Guanine + deoxyribose-1-phosphate  (cytosol)

5. guanosine:phosphate alpha-D-ribosyltransferase, EC 2.4.2.1
   Phosphate + Guanosine ⇌ Ribose 1-phosphate + Guanine  (cytosol)

6. Adenosine:phosphate alpha-D-ribosyltransferase, EC 2.4.2.1
   Phosphate + Adenosine ⇌ Adenine + Ribose 1-phosphate  (cytosol)

7. Deoxyadenosine:orthophosphate ribosyltransferase, EC 2.4.2.1
   Phosphate + Deoxyadenosine ⇌ Adenine + deoxyribose-1-phosphate  (cytosol)

8. deoxyuridine:orthophosphate 2-deoxy-D-ribosyltransferase, EC 2.4.2.1
   Phosphate + Deoxyuridine ⇌ Uracil + deoxyribose-1-phosphate  (cytosol)

9. purine-nucleoside:phosphate ribosyltransferase, EC 2.4.2.1
   Phosphate + Nebularine ⇌ Ribose 1-phosphate + Purine  (cytosol)

10. N-Ribosylnicotinamide:orthophosphate ribosyltransferase, EC 2.4.2.1
   Phosphate + N-Ribosylnicotinamide → H+ + Nicotinamide + Ribose 1-phosphate  (cytosol)

11. Nicotinate D-ribonucleoside:orthophosphate ribosyltransferase, EC 2.4.2.1
   Phosphate + Nicotinate D-ribonucleoside → H+ + Ribose 1-phosphate + Niacin  (cytosol)

12. Xanthosine:orthophosphate ribosyltransferase, EC 2.4.2.1
   Phosphate + Xanthosine → Ribose 1-phosphate + XAN  (cytosol)

13. Deoxyadenosine aminohydrolase, EC 3.5.4.4
   H+ + H2O + Deoxyadenosine → NH3 + Deoxyinosine  (cytosol)